AGORA2 Ureaplasma parvum serovar 3 str ATCC 27815: Transport, extracellular
Organism: Ureaplasma parvum serovar 3 str ATCC 27815
86 reactions and 15 genes.

reaction | equation | compartment | EC | gene rule | PMID
2DMMQ8abc: 2-Demethylmenaquinone 8 uptake via ABC transporter | 2-Demethylmenaquinone 8 [extracellular space] + ATP [cytosol] + H2O [cytosol] => 2-Demethylmenaquinone 8 [cytosol] + ADP [cytosol] + H+ [cytosol] + phosphate [cytosol] | several | - | - | -
ACtr: acetate transporter | Acetate [extracellular space] <=> Acetate [cytosol] | several | - | - | -
ADEt2r: adenine transport in via proton symport, reversible | Adenine [extracellular space] + H+ [extracellular space] <=> Adenine [cytosol] + H+ [cytosol] | several | - | - | -
ALAASPabc: L-alanyl-L-aspartate transport via ABC system | L-alanyl-L-aspartate [extracellular space] + ATP [cytosol] + H2O [cytosol] => ADP [cytosol] + L-alanyl-L-aspartate [cytosol] + H+ [cytosol] + phosphate [cytosol] | several | - | UPA3_RS02990 | -
ALAGLNabc: L-alanyl-L-glutamine transport via ABC system | L-alanyl-L-glutamine [extracellular space] + ATP [cytosol] + H2O [cytosol] => ADP [cytosol] + L-alanyl-L-glutamine [cytosol] + H+ [cytosol] + phosphate [cytosol] | several | - | UPA3_RS02990 | -
ALAGLUabc: L-alanyl-L-glutamate transport via ABC system | L-alanyl-L-glutamate [extracellular space] + ATP [cytosol] + H2O [cytosol] => ADP [cytosol] + L-alanyl-L-glutamate [cytosol] + H+ [cytosol] + phosphate [cytosol] | several | - | UPA3_RS02990 | -
ALAGLYabc: L-alanylglycine transport via ABC system | L-alanylglycine [extracellular space] + ATP [cytosol] + H2O [cytosol] => ADP [cytosol] + L-alanylglycine [cytosol] + H+ [cytosol] + phosphate [cytosol] | several | - | UPA3_RS02990 | -
ALAHISabc: L-alanyl-L-histidine transport via ABC system | L-alanyl-L-histidine [extracellular space] + ATP [cytosol] + H2O [cytosol] => ADP [cytosol] + L-alanyl-L-histidine [cytosol] + H+ [cytosol] + phosphate [cytosol] | several | - | UPA3_RS02990 | -
ALALEUabc: L-alanyl-L-leucine transport via ABC system | L-alanyl-L-leucine [extracellular space] + ATP [cytosol] + H2O [cytosol] => ADP [cytosol] + L-alanyl-L-leucine [cytosol] + H+ [cytosol] + phosphate [cytosol] | several | - | UPA3_RS02990 | -
ALATHRabc: L-alanyl-L-threonine transport via ABC system | L-alanyl-L-threonine [extracellular space] + ATP [cytosol] + H2O [cytosol] => ADP [cytosol] + L-alanyl-L-threonine [cytosol] + H+ [cytosol] + phosphate [cytosol] | several | - | UPA3_RS02990 | -
ALAt2r: L-Alanine Reversible Transport via Proton Symport | L-alanine [extracellular space] + H+ [extracellular space] <=> L-alanine [cytosol] + H+ [cytosol] | several | - | - | -
ARGt2: L arginine transport in via proton symport | L-arginine [extracellular space] + H+ [extracellular space] => L-arginine [cytosol] + H+ [cytosol] | several | - | - | -
ASPt2r: L-aspartate reversible transport via proton symport | L-aspartate [extracellular space] + H+ [extracellular space] <=> L-aspartate [cytosol] + H+ [cytosol] | several | - | - | -
CAt4i: Calcium transport via proton antiport, irreversible | calcium(2+) [extracellular space] + H+ [cytosol] => calcium(2+) [cytosol] + H+ [extracellular space] | several | - | - | -
CD2abc1: cadmium transport out via ABC system | ATP [cytosol] + Cadmium [cytosol] + H2O [cytosol] => ADP [cytosol] + Cadmium [extracellular space] + H+ [cytosol] + phosphate [cytosol] | several | 3.6.3.3, 3.6.3.46 | UPA3_RS01055 | -
CGLYabc: L-cysteinylglycine transport via ABC system | ATP [cytosol] + L-cysteinylglycine [extracellular space] + H2O [cytosol] => ADP [cytosol] + L-cysteinylglycine [cytosol] + H+ [cytosol] + phosphate [cytosol] | several | - | UPA3_RS02990 | -
CO2t: CO2 Transporter via Diffusion | CO2 [extracellular space] <=> CO2 [cytosol] | several | - | - | -
COBALTt5: cobalt transport in/out via permease (no H+) | Co2+ [cytosol] <=> Co2+ [extracellular space] | several | - | - | -
DADNt2r: deoxyadenosine transport in via proton symport reversible | 2-deoxyadenosine [extracellular space] + H+ [extracellular space] <=> 2-deoxyadenosine [cytosol] + H+ [cytosol] | several | - | - | -
DCYTt2r: deoxycytidine transport in via proton symport reversible | Deoxycytidine [extracellular space] + H+ [extracellular space] <=> Deoxycytidine [cytosol] + H+ [cytosol] | several | - | - | -
DFDCYTDabc: Gemcitabine (2,2-difluorodeoxycytidine) Purine nucleoside ABC transporter | ATP [cytosol] + Gemcitabine [extracellular space] + H2O [cytosol] => ADP [cytosol] + Gemcitabine [cytosol] + H+ [cytosol] + phosphate [cytosol] | several | - | - | -
DFDURIte: 2,2-Difluorodeoxyuridine export | 2,2-Difluorodeoxyuridine [cytosol] => 2,2-Difluorodeoxyuridine [extracellular space] | several | - | - | -
FE2abc: iron (II) transport via ABC system | ATP [cytosol] + Fe2+ [extracellular space] + H2O [cytosol] => ADP [cytosol] + Fe2+ [cytosol] + H+ [cytosol] + phosphate [cytosol] | several | - | - | -
FE3abc: iron (III) transport via ABC system | ATP [cytosol] + Fe3+ [extracellular space] + H2O [cytosol] => ADP [cytosol] + Fe3+ [cytosol] + H+ [cytosol] + phosphate [cytosol] | several | 3.6.3.30 | - | -
FECRMabc: Ferrichrome transport via ABC module | ATP [cytosol] + Ferrichrome [extracellular space] + H2O [cytosol] => ADP [cytosol] + Ferrichrome [cytosol] + H+ [cytosol] + phosphate [cytosol] | several | - | (UPA3_RS01880 or UPA3_RS00120 or UPA3_RS02765 or UPA3_RS00365) and unknown genes | -
FEDCabc: iron (III) dicitrate transport via ABC system | ATP [cytosol] + 2 Citrate [extracellular space] + Fe3+ [extracellular space] + H2O [cytosol] => ADP [cytosol] + 2 Citrate [cytosol] + Fe3+ [cytosol] + H+ [cytosol] + phosphate [cytosol] | several | - | UPA3_RS00360 | -
GLUt2r: L-glutamate transport via proton symport, reversible | L-glutamate [extracellular space] + H+ [extracellular space] <=> L-glutamate [cytosol] + H+ [cytosol] | several | - | - | -
GLYASNabc: Glycyl-L-asparagine transport via ABC system | ATP [cytosol] + Glycyl-L-asparagine [extracellular space] + H2O [cytosol] => ADP [cytosol] + Glycyl-L-asparagine [cytosol] + H+ [cytosol] + phosphate [cytosol] | several | - | UPA3_RS02990 | -
GLYASPabc: Glycyl-L-aspartate transport via ABC system | ATP [cytosol] + Glycyl-L-aspartate [extracellular space] + H2O [cytosol] => ADP [cytosol] + Glycyl-L-aspartate [cytosol] + H+ [cytosol] + phosphate [cytosol] | several | - | UPA3_RS02990 | -
GLYC3Pt: glycerol-3-phosphate transport in via proton symport | Glycerol 3-phosphate [extracellular space] + H+ [extracellular space] <=> Glycerol 3-phosphate [cytosol] + H+ [cytosol] | several | - | - | -
GLYCYSabc: Gly-Cys ABC transporter | ATP [cytosol] + Gly-Cys [extracellular space] + H2O [cytosol] => ADP [cytosol] + Gly-Cys [cytosol] + H+ [cytosol] + phosphate [cytosol] | several | - | UPA3_RS02990 | -
GLYCt: Glycerol Transport via Channel | Glycerol [cytosol] <=> Glycerol [extracellular space] | several | - | - | -
GLYGLNabc: Glycyl-L-glutamine transport via ABC system | ATP [cytosol] + Glycyl-L-glutamine [extracellular space] + H2O [cytosol] => ADP [cytosol] + Glycyl-L-glutamine [cytosol] + H+ [cytosol] + phosphate [cytosol] | several | - | UPA3_RS02990 | -
GLYGLUabc: Glycyl-L-glutamate transport via ABC system | ATP [cytosol] + Glycyl-L-glutamate [extracellular space] + H2O [cytosol] => ADP [cytosol] + Glycyl-L-glutamate [cytosol] + H+ [cytosol] + phosphate [cytosol] | several | - | UPA3_RS02990 | -
GLYLEUPEPT1tc: Transport of Glycylleucine by the Apical Pept1 Amino Acid Transporters | Glycylleucine [extracellular space] + H+ [extracellular space] => Glycylleucine [cytosol] + H+ [cytosol] | several | - | UPA3_RS02990 | -
GLYMETabc: Glycyl-L-methionine transport via ABC system | ATP [cytosol] + Glycyl-L-methionine [extracellular space] + H2O [cytosol] => ADP [cytosol] + Glycyl-L-methionine [cytosol] + H+ [cytosol] + phosphate [cytosol] | several | - | UPA3_RS02990 | -
GLYPHEabc: Glycyl-L-phenylalanine transport via ABC system | ATP [cytosol] + Glycylphenylalanine [extracellular space] + H2O [cytosol] => ADP [cytosol] + Glycylphenylalanine [cytosol] + H+ [cytosol] + phosphate [cytosol] | several | - | UPA3_RS02990 | -
GLYPROabc: Glycyl-L-proline transport via ABC system | ATP [cytosol] + Glycylproline [extracellular space] + H2O [cytosol] => ADP [cytosol] + Glycylproline [cytosol] + H+ [cytosol] + phosphate [cytosol] | several | - | UPA3_RS02990 | -
GLYTYRabc: Glycyl-L-tyrosine transport via ABC system | ATP [cytosol] + Glycyl-L-tyrosine [extracellular space] + H2O [cytosol] => ADP [cytosol] + Glycyl-L-tyrosine [cytosol] + H+ [cytosol] + phosphate [cytosol] | several | - | UPA3_RS02990 | -
GSNt2: guanosine transport in via proton symport | Guanosine [extracellular space] + H+ [extracellular space] => Guanosine [cytosol] + H+ [cytosol] | several | - | - | -
GTHRDt2: glutathione transport | Reduced glutathione [extracellular space] => Reduced glutathione [cytosol] | several | - | - | -
H2Ot: H2O Transport via Diffusion | H2O [extracellular space] <=> H2O [cytosol] | several | - | - | -
HEMEti: Heme transport via ABC system | ATP [cytosol] + H2O [cytosol] + Protoheme [extracellular space] => ADP [cytosol] + H+ [cytosol] + Protoheme [cytosol] + phosphate [cytosol] | several | 3.6.3.41 | - | -
HG2abc: Mercury (Hg+2) ABC transporter | ATP [cytosol] + H2O [cytosol] + Hg2+ [cytosol] => ADP [cytosol] + H+ [cytosol] + Hg2+ [extracellular space] + phosphate [cytosol] | several | - | UPA3_RS01055 | -
HISt2r: L-histidine reversible transport via proton symport | H+ [extracellular space] + L-histidine [extracellular space] <=> H+ [cytosol] + L-histidine [cytosol] | several | - | - | -
ILEt2r: L-isoleucine reversible transport via proton symport | H+ [extracellular space] + L-isoleucine [extracellular space] <=> H+ [cytosol] + L-isoleucine [cytosol] | several | - | - | -
LEUt2r: L-leucine reversible transport via proton symport | H+ [extracellular space] + L-leucine [extracellular space] <=> H+ [cytosol] + L-leucine [cytosol] | several | - | - | -
LYSt2r: L-lysine reversible transport via proton symport | H+ [extracellular space] + L-lysine [extracellular space] <=> H+ [cytosol] + L-lysine [cytosol] | several | - | - | -
METALAabc: L-methionyl-L-alanine transport via ABC system | ATP [cytosol] + H2O [cytosol] + L-methionyl-L-alanine [extracellular space] => ADP [cytosol] + H+ [cytosol] + L-methionyl-L-alanine [cytosol] + phosphate [cytosol] | several | - | UPA3_RS02990 | -
METt2r: L-methionine reversible transport via proton symport | H+ [extracellular space] + L-methionine [extracellular space] <=> H+ [cytosol] + L-methionine [cytosol] | several | - | - | -
MK8t: Menaquinone Secretion/ Uptake (Menaquinone 8) | Menaquinone 8 [cytosol] <=> Menaquinone 8 [extracellular space] | several | - | - | -
MNt2: manganese transport in via proton symport | H+ [extracellular space] + Mn2+ [extracellular space] => H+ [cytosol] + Mn2+ [cytosol] | several | - | - | -
NACUP: Uptake of Nicotinic Acid | Nicotinate [extracellular space] => Nicotinate [cytosol] | several | - | - | -
NARK: nark | Nitrite [cytosol] => Nitrite [extracellular space] | several | - | - | -
NH4tb: Transport of Ammonium ion | Ammonium [extracellular space] <=> Ammonium [cytosol] | several | 3.2.1.18 | - | -
O2t5i: O2 transport in via diffusion | O2 [extracellular space] => O2 [cytosol] | several | - | - | -
OCDCAt2: Octadecanoate transport via proton symport | H+ [extracellular space] + octadecanoate (n-C18:0) [extracellular space] => H+ [cytosol] + octadecanoate (n-C18:0) [cytosol] | several | - | - | -
PBt: Lead (Pb+2) ABC transporter | ATP [cytosol] + H2O [cytosol] + Lead [cytosol] => ADP [cytosol] + H+ [cytosol] + Lead [extracellular space] + phosphate [cytosol] | several | - | UPA3_RS01055 | -
PHEt2r: L-phenylalanine reversible transport via proton symport | H+ [extracellular space] + L-phenylalanine [extracellular space] <=> H+ [cytosol] + L-phenylalanine [cytosol] | several | - | - | -
PIabc: phosphate transport via ABC system | ATP [cytosol] + H2O [cytosol] + phosphate [extracellular space] => ADP [cytosol] + H+ [cytosol] + 2 phosphate [cytosol] | several | 3.6.3.27 | pstA [UPA3_RS01035] and unknown gene and pstB [UPA3_RS01040] and pstA [UPA3_RS01035] | -
PNTOabc: Pantothenate transport via ECF transporter | ATP [cytosol] + H2O [cytosol] + (R)-Pantothenate [extracellular space] => ADP [cytosol] + H+ [cytosol] + phosphate [cytosol] + (R)-Pantothenate [cytosol] | several | - | - | -
PROt2r: L-Proline Reversible Transport via Proton Symport | H+ [extracellular space] + L-proline [extracellular space] <=> H+ [cytosol] + L-proline [cytosol] | several | - | - | -
PTRCabc: Putrescine-ABC transport | ATP [cytosol] + H2O [cytosol] + Putrescine [extracellular space] => ADP [cytosol] + H+ [cytosol] + phosphate [cytosol] + Putrescine [cytosol] | several | 3.6.3.31 | UPA3_RS00570 and UPA3_RS00560 and UPA3_RS00565 and unknown genes | -
Q8abc: Ubiquinone-8 uptake via ABC transporter | ATP [cytosol] + H2O [cytosol] + Ubiquinone-8 [extracellular space] => ADP [cytosol] + H+ [cytosol] + phosphate [cytosol] + Ubiquinone-8 [cytosol] | several | - | - | -
RIBFLVt2r: riboflavin transport in via proton symport reversible | H+ [extracellular space] + Riboflavin [extracellular space] <=> H+ [cytosol] + Riboflavin [cytosol] | several | - | - | -
SHEMEabc: Siroheme transport via ABC system | ATP [cytosol] + H2O [cytosol] + Siroheme [extracellular space] => ADP [cytosol] + H+ [cytosol] + phosphate [cytosol] + Siroheme [cytosol] | several | - | - | -
SO4t2: sulfate transport in via proton symport | H+ [extracellular space] + sulfate [extracellular space] <=> H+ [cytosol] + sulfate [cytosol] | several | - | - | -
SPMDabc: spermidine transport via ABC system | ATP [cytosol] + H2O [cytosol] + Spermidine [extracellular space] => ADP [cytosol] + H+ [cytosol] + phosphate [cytosol] + Spermidine [cytosol] | several | 3.6.3.31 | UPA3_RS00565 and unknown genes and UPA3_RS00570 and UPA3_RS00560 and unknown gene | -
THMDt2r: Thymidine Transport in via Proton Symport Reversible | H+ [extracellular space] + Thymidine [extracellular space] <=> H+ [cytosol] + Thymidine [cytosol] | several | - | - | -
THMMPt2: Thiamin monophosphate transport in via proton symport, irreversible | H+ [extracellular space] + Thiamin monophosphate [extracellular space] <=> H+ [cytosol] + Thiamin monophosphate [cytosol] | several | - | - | -
THMabc: thiamine transport via ABC system | ATP [cytosol] + H2O [cytosol] + Thiamin [extracellular space] => ADP [cytosol] + H+ [cytosol] + phosphate [cytosol] + Thiamin [cytosol] | several | - | - | -
THRt2r: L-threonine reversible transport via proton symport | H+ [extracellular space] + L-threonine [extracellular space] <=> H+ [cytosol] + L-threonine [cytosol] | several | - | - | -
TRPt2r: L-tryptophan reversible transport via proton symport | H+ [extracellular space] + L-tryptophan [extracellular space] <=> H+ [cytosol] + L-tryptophan [cytosol] | several | - | - | -
TYRt2r: L-tyrosine reversible transport via proton symport | H+ [extracellular space] + L-tyrosine [extracellular space] <=> H+ [cytosol] + L-tyrosine [cytosol] | several | - | - | -
UREAt: Urea Transport via Facilitate Diffusion | Urea [extracellular space] <=> Urea [cytosol] | several | - | - | -
VALt2r: L-valine reversible transport via proton symport | H+ [extracellular space] + L-valine [extracellular space] <=> H+ [cytosol] + L-valine [cytosol] | several | - | - | -
ZNabc: zinc transport via ABC system | ATP [cytosol] + H2O [cytosol] + Zinc [extracellular space] => ADP [cytosol] + H+ [cytosol] + phosphate [cytosol] + Zinc [cytosol] | several | 3.6.3.5 | - | -
r2137: Major Facilitator(MFS) TCDB:2.A.1.14.6 | Chloride [extracellular space] <=> Chloride [cytosol] | several | - | - | -
Cuabc: Copper transport via ABC system | ATP [cytosol] + Cu2+ [extracellular space] + H2O [cytosol] => ADP [cytosol] + Cu2+ [cytosol] + H+ [cytosol] + phosphate [cytosol] | several | 3.6.3.4 | UPA3_RS01055 | -
Cut1: Copper export via ATPase | ATP [cytosol] + Cu2+ [cytosol] + H2O [cytosol] => ADP [cytosol] + Cu2+ [extracellular space] + H+ [cytosol] + phosphate [cytosol] | several | 3.6.3, 3.6.3.4 | UPA3_RS01055 | -
FOLABCCte: Folate Transport by ABCa11 | ATP [cytosol] + Folate [cytosol] + H2O [cytosol] => ADP [cytosol] + Folate [extracellular space] + H+ [cytosol] + phosphate [cytosol] | several | - | 505682.4.335_25.peg or 505682.4.555_25.peg | -
FOLt: Folate Transport via Proton Symport | Folate [extracellular space] + H+ [extracellular space] <=> Folate [cytosol] + H+ [cytosol] | several | - | - | -
Kt1r: potassium transport via uniport reversible (facilitated diffusion) | potassium [extracellular space] <=> potassium [cytosol] | several | - | - | -
Kt3: potassium proton antiporter irreversible | H+ [extracellular space] + potassium [cytosol] => H+ [cytosol] + potassium [extracellular space] | several | - | - | -
MG2abc: magnesium transport via ABC system | ATP [cytosol] + H2O [cytosol] + magnesium [extracellular space] => ADP [cytosol] + H+ [cytosol] + magnesium [cytosol] + phosphate [cytosol] | several | 3.6.3.2 | - | -
MGt5: magnesium transport in/out via permease (no H+) | magnesium [cytosol] <=> magnesium [extracellular space] | several | - | mgtE [WP_006688603.1] | -

Genes: UPA3_RS02990, UPA3_RS01055, UPA3_RS01880, UPA3_RS00120, UPA3_RS02765, UPA3_RS00365, UPA3_RS00360, 505682.4.335_25.peg, 505682.4.555_25.peg, mgtE, pstA, pstB, UPA3_RS00570, UPA3_RS00560, UPA3_RS00565